One subsystem of Pseudomonas_aeruginosa_PAO1_SEED_model (yw595/SEED), a genome-scale metabolic model of Pseudomonas aeruginosa PAO1: 7 reactions and 9 genes.
The model file names no subsystems; reactions are grouped by the subsystem or pathway that their identifiers have in BiGG, VMH, KEGG or MetaCyc, so a group may be only a fragment of its pathway.

reaction | equation | compartment | EC | gene rule | PMID
hydrogen-peroxide:hydrogen-peroxide oxidoreductase | 2 H2O2 → 2 H2O + O2 | cytosol | 1.11.1.21, 1.11.1.6 | PA4613,PA2147,PA4236 | -
10-Formyltetrahydrofolate amidohydrolase | H2O + 10-Formyltetrahydrofolate → Formate + H+ + Tetrahydrofolate | cytosol | 3.5.1.10 | PA5420,PA4314 | -
Formate:NAD+ oxidoreductase | NAD + Formate → NADH + CO2 | cytosol | 1.2.1.2 | fdnI [PA4810] and fdnH [PA4811] and fdnG [PA4812] | -
glycine synthase | NAD + Glycine + Tetrahydrofolate → NADH + CO2 + NH3 + 5-10-Methylenetetrahydrofolate | cytosol | 2.1.2.10 | PA5213,PA5215,PA5214,PA2250,PA4829,PA1587,PA2446,PA2445,PA2442 | -
Isocitrate glyoxylate-lyase | Isocitrate ⇌ Succinate + Glyoxalate | cytosol | 4.1.3.1 | aceA [PA2634] | -
Glyoxylate carboxy-lyase (dimerizing) | 2 Glyoxalate + H+ → CO2 + Tartronate semialdehyde | cytosol | 4.1.1.47 | gcl [PA1502] | -
2-Phosphoglycolate phosphohydrolase | H2O + 2-Phosphoglycolate → Phosphate + H+ + Glycolate | cytosol | 3.1.3.18 | PA0608,PA3941,PA3172 | -

Subsystem: Glyoxylate and dicarboxylate metabolism